AGORA 1.03 Acidaminococcus fermentans DSM 20731: Reactions with no subsystem
Organism: Acidaminococcus fermentans DSM 20731
3 reactions and 14 genes.

1. ATP synthase (four protons for one ATP)
   ADP [cytosol] + 4 H+ [extracellular space] + phosphate [cytosol] -> ATP [cytosol] + H2O [cytosol] + 3 H+ [cytosol]
   Genes: (591001.3.peg.1695 and 591001.3.peg.1696 and 591001.3.peg.1697 and 591001.3.peg.1698 and 591001.3.peg.1699 and 591001.3.peg.1700 and 591001.3.peg.1701) or (591001.3.peg.191 and 591001.3.peg.192 and 591001.3.peg.194 and 591001.3.peg.195 and 591001.3.peg.196 and 591001.3.peg.197 and 591001.3.peg.198)

2. hydrogen:ferredoxin oxidoreductase
   Reduced ferredoxin -> Oxidized ferredoxin + Hydrogen  (cytosol)

3. biomass400
   0.0030965 10-Formyltetrahydrofolate + 0.0030965 2-Demethylmenaquinone 8 + 0.0030965 5-Methyltetrahydrofolate + 0.0030965 acyl carrier protein + 0.025011 Peptidoglycan polymer (n subunits) + 0.0030965 Adenosylcobalamin + 0.42793 L-alanine + 0.0030965 S-Adenosyl-L-methionine + 0.2467 L-argininium(1+) + 0.20083 L-asparagine + 0.20083 L-aspartate(1-) + 40.1102 ATP + 0.0030965 calcium(2+) + 0.0030965 Chloride + 0.010648 cardiolipin (tetraoctadecanoyl, n-C18:0) + 0.010648 cardiolipin (14-methyl-hexadecanoyl, anteiso-C17) + 0.010648 cardiolipin (15-methyl-hexadecanoyl, iso-C17) + 0.0030965 CoA + 0.0030965 Co2+ + 0.025011 core oligosaccharide lipid A + 0.084104 CTP + 0.0030965 Cu2+ + 0.076146 L-cysteine + 0.014148 dATP + 0.017892 dCTP + 0.017892 dGTP + DNA replication + 0.014148 dTTP + 0.0030965 FAD + 0.0030965 Fe2+ + 0.0030965 Fe3+ + 0.21909 L-glutamine + 0.21909 L-glutamate(1-) + 0.50987 Glycine + 0.0030965 Reduced glutathione + 0.13541 GTP + 35.5403 H2O + 0.079264 L-histidine + 0.2418 L-isoleucine + 0.0030965 potassium + 0.37539 L-leucine + 0.28544 L-lysinium(1+) + 0.1278 L-methionine + 0.0030965 magnesium + 0.0030965 Mn2+ + 0.0030965 Menaquinone 8 + 0.0030965 NAD+ + 0.0030965 NADP+ + 0.010648 phosphatidylethanolamine (dioctadecanoyl, n-C18:0) + 0.010648 Phosphatidylethanolamine (14-methyl-hexadecanoyl, anteiso-C17) + 0.010648 Phosphatidylethanolamine (15-methyl-hexadecanoyl, iso-C17) + 0.010648 Phosphatidylglycerol (dioctadecanoyl, n-C18:0) + 0.010648 Phosphatidylglycerol (14-methyl-hexadecanoyl, anteiso-C17) + 0.010648 Phosphatidylglycerol (15-methyl-hexadecanoyl, iso-C17) + 0.15452 L-phenylalanine + 0.0030965 Protoheme + 0.18435 L-proline + Protein biosynthesis + 0.0030965 Putrescine + 0.0030965 Pyridoxal 5-phosphate + 0.0030965 Ubiquinone-8 + 0.0030965 Riboflavin + RNA transcription + 0.17946 L-serine + 0.0030965 Siroheme + 0.0030965 sulfate + 0.0030965 Spermidine + 0.0030965 5,6,7,8-Tetrahydrofolate + 0.0030965 Thiamine diphosphate + 0.21107 L-threonine + 0.047202 L-tryptophan + 0.12068 L-tyrosine + 0.025011 Undecaprenyl diphosphate + 0.090832 UTP + 0.35223 L-valine + 0.0030965 Zinc -> 0.025011 Peptidoglycan polymer (n-1 subunits) + 40 ADP + 0.0030965 apoprotein + Produced biomass + 0.0030965 Cobinamide + 0.0030965 5,6-Dimethylbenzimidazole + 40 H+ + 39.9969 phosphate + 0.4846 Diphosphate  (cytosol)